One subsystem of metaCycRxns (SysBioChalmers/RAVEN), a genome-scale metabolic model of an organism or community that the file does not name: 8 reactions.

1. L-Ascorbate:hydrogen-peroxide oxidoreductase, EC 1.11.1.11
   L-Ascorbate + H2O2 + H+ => Dehydroascorbate + 2 H2O

2. RXN-12862
   Dehydroascorbate + H2O => dehydroascorbate (bicyclic form)
   Evidence: PMID 21846329

3. dehydroascorbate hydrolase
   dehydroascorbate (bicyclic form) => 2,3-Dioxo-L-gulonate + H+
   Evidence: PMID 13926592

4. 3-Dehydro-L-gulonate:NAD+ 2-oxidoreductase, EC 1.1.1.130
   2,3-Dioxo-L-gulonate + NADH + H+ => 3-Dehydro-L-gulonate + NAD
   Evidence: PMID 13926592

5. ATP:3-dehydro-L-gulonate 6-phosphotransferase
   3-Dehydro-L-gulonate + ATP => ADP + 3-keto-L-gulonate-6-phosphate + H+

6. 3-dehydro-L-gulonate-6-phosphate carboxy-lyase, EC 4.1.1.85
   3-keto-L-gulonate-6-phosphate + H+ => CO2 + L-Xylulose 5-phosphate

7. L-ribulose-5-phosphate 3-epimerase, EC 5.1.3.22
   L-Xylulose 5-phosphate => L-ribulose-5-phosphate

8. L-ribulose-5-phosphate 4-epimerase, EC 5.1.3.4
   L-ribulose-5-phosphate <=> D-Xylulose5-phosphate

Subsystem: L-ascorbate degradation II (bacterial, aerobic)